formaldehyde assimilation I (serine pathway) in an organism or community that the file does not name
Subsystem of SRR22360816_bin.25 (ParkinsonLab/Chicken_microbiome), a genome-scale metabolic model of an organism or community that the file does not name. It holds 3 reactions and 2 genes.

1. 2-phospho-D-glycerate hydro-lyase (phosphoenolpyruvate-forming), EC 4.2.1.11
   2-Phospho-D-glycerate ⇌ H2O + Phosphoenolpyruvate  (cytosol)
   Genes: k141_169693_2081_3322
   KEGG R00658; MetaNetX MNXR97932

2. 2-Phospho-D-glycerate 2,3-phosphomutase, EC 5.4.2.12
   2-Phospho-D-glycerate ⇌ 3-Phosphoglycerate  (cytosol)
   Genes: k141_90737_4432_5958
   KEGG R01518; MetaNetX MNXR102547

3. 3-Phospho-D-erythronate hydro-lyase, EC 4.2.1.11
   3-Phospho-D-erythronate ⇌ H2O + Phosphoenol-4-deoxy-3-tetrulosonate  (cytosol)
   Genes: k141_169693_2081_3322
   KEGG R04206; MetaNetX MNXR108733